Metabolic pathways - Rugositalea oryzae (part 6 of 9)
KEGG pathway rhz01100
Organism: Rugositalea oryzae (Prokaryotes > Bacteria > Alphaproteobacteria > Rugositalea)
Projected from a reference pathway through KEGG orthologs, so not all of it need apply to this organism.

[Further reactions]
L-2-Aminoadipate <=> 2-Oxoadipate. L-2-Aminoadipate + 2-Oxoglutarate <=> 2-Oxoadipate + L-Glutamate (R01939, EC 2.6.1.39). Catalysed by 2-aminoadipate transaminase: RHPLAN_24320.
2-Phosphoglycolate <=> Glycolate. 2-Phosphoglycolate + H2O <=> Glycolate + Orthophosphate (R01334, EC 3.1.3.18). Catalysed by phosphoglycolate phosphatase: RHPLAN_31650, RHPLAN_50190, RHPLAN_70630.
Glycolate + Oxygen <=> Glyoxylate + Hydrogen peroxide (R00475, EC 1.1.3.15). Catalysed by glycolate dehydrogenase FAD-linked subunit: RHPLAN_18970, RHPLAN_56170; glycolate dehydrogenase FAD-binding subunit: RHPLAN_14140; glycolate dehydrogenase iron-sulfur subunit: RHPLAN_14150.
Glyoxylate + L-Glutamate <=> 2-Oxoglutarate + Glycine. Glycine + 2-Oxoglutarate <=> Glyoxylate + L-Glutamate (R00372, EC 2.6.1.44, 2.6.1.-). Catalysed by alanine-glyoxylate transaminase / serine-glyoxylate transaminase / serine-pyruvate transaminase: RHPLAN_60750; 2-aminoadipate transaminase: RHPLAN_24320.
Glyoxylate <=> Glycine. L-Alanine + Glyoxylate <=> Pyruvate + Glycine (R00369, EC 2.6.1.44, 2.6.1.-). Catalysed by alanine-glyoxylate transaminase / serine-glyoxylate transaminase / serine-pyruvate transaminase: RHPLAN_60750; 2-aminoadipate transaminase: RHPLAN_24320.
Hydroxypyruvate <=> D-Glycerate. D-Glycerate + NADP+ <=> Hydroxypyruvate + NADPH + H+ (R01392, EC 1.1.1.79, 1.1.1.81). Catalysed by glyoxylate/hydroxypyruvate reductase: RHPLAN_67180.
Glycine <=> Ammonia. Glycine + Tetrahydrofolate + NAD+ <=> 5,10-Methylenetetrahydrofolate + Ammonia + CO2 + NADH + H+ (R01221, EC 1.4.1.27). Catalysed by dihydrolipoyl dehydrogenase: RHPLAN_05040, RHPLAN_39550.
D-Ribulose 1-phosphate <=> Glycerone phosphate. D-Ribulose 1-phosphate <=> Glycerone phosphate + Glycolaldehyde (R12696, EC 4.1.2.17). Catalysed by L-fuculose-phosphate aldolase: RHPLAN_10180.
Demethylmenaquinol <=> Menaquinol. Demethylmenaquinol + S-Adenosyl-L-methionine <=> Menaquinol + S-Adenosyl-L-homocysteine (R09736, EC 2.1.1.163). Catalysed by demethylmenaquinone methyltransferase / 2-methoxy-6-polyprenyl-1,4-benzoquinol methylase: RHPLAN_03400.
trans-Cinnamate <=> cis-3-(3-Carboxyethenyl)-3,5-cyclohexadiene-1,2-diol. trans-Cinnamate + Oxygen + NADH + H+ <=> cis-3-(3-Carboxyethenyl)-3,5-cyclohexadiene-1,2-diol + NAD+ (R06783, EC 1.14.12.19). Catalysed by 3-phenylpropionate/trans-cinnamate dioxygenase ferredoxin reductase component: RHPLAN_01430, RHPLAN_32240.
trans-3-Hydroxycinnamate <=> trans-2,3-Dihydroxycinnamate. trans-3-Hydroxycinnamate + Oxygen + NADH + H+ <=> trans-2,3-Dihydroxycinnamate + H2O + NAD+ (R06787, EC 1.14.13.127). Catalysed by 3-(3-hydroxy-phenyl)propionate hydroxylase: RHPLAN_39020, RHPLAN_46430, RHPLAN_54800, RHPLAN_59560.
trans-2,3-Dihydroxycinnamate <=> 2-Hydroxy-6-ketononatrienedioate. trans-2,3-Dihydroxycinnamate + Oxygen <=> 2-Hydroxy-6-ketononatrienedioate (R06788, EC 1.13.11.16). Catalysed by 2,3-dihydroxyphenylpropionate 1,2-dioxygenase: RHPLAN_32550.
4-Methylbenzyl alcohol <=> p-Tolualdehyde. 4-Methylbenzyl alcohol + NAD+ <=> p-Tolualdehyde + NADH + H+ (R05282, EC 1.1.1.90). Catalysed by aryl-alcohol dehydrogenase: RHPLAN_58050.
2-Methylbenzyl alcohol <=> 2-Methylbenzaldehyde. 2-Methylbenzyl alcohol + NAD+ <=> 2-Methylbenzaldehyde + NADH + H+ (R05348, EC 1.1.1.90). Catalysed by aryl-alcohol dehydrogenase: RHPLAN_58050.
3-Methylbenzyl alcohol <=> 3-Methylbenzaldehyde. 3-Methylbenzyl alcohol + NAD+ <=> 3-Methylbenzaldehyde + NADH + H+ (R05347, EC 1.1.1.90). Catalysed by aryl-alcohol dehydrogenase: RHPLAN_58050.
Coproporphyrin III <=> Fe-coproporphyrin III. Fe-coproporphyrin III + 2 H+ <=> Coproporphyrin III + Fe2+ (R11329, EC 4.99.1.9). Catalysed by protoporphyrin/coproporphyrin ferrochelatase: RHPLAN_16980.
3-Hydroxyanthranilate <=> 2-Amino-3-carboxymuconate semialdehyde. 3-Hydroxyanthranilate + Oxygen <=> 2-Amino-3-carboxymuconate semialdehyde (R02665, EC 1.13.11.6). Catalysed by 3-hydroxyanthranilate 3,4-dioxygenase: RHPLAN_05410, RHPLAN_14590.
Oxaloacetate <=> L-Aspartate. L-Aspartate + 2-Oxoglutarate <=> Oxaloacetate + L-Glutamate (R00355, EC 2.6.1.1). Catalysed by aspartate aminotransferase: RHPLAN_16950.
Coenzyme M 7-mercaptoheptanoylthreonine-phosphate heterodisulfide <=> Coenzyme B + Coenzyme M. Coenzyme M 7-mercaptoheptanoylthreonine-phosphate heterodisulfide + Dihydromethanophenazine <=> Coenzyme B + Coenzyme M + Methanophenazine (R04540, EC 1.8.98.1). Catalysed by heterodisulfide reductase subunit D: RHPLAN_09760.
Glycine <=> 5-Aminolevulinate. Succinyl-CoA + Glycine <=> 5-Aminolevulinate + CoA + CO2 (R00830, EC 2.3.1.37). Catalysed by 5-aminolevulinate synthase: RHPLAN_63520.
Sirohydrochlorin <=> Siroheme. Siroheme + 2 H+ <=> Fe2+ + Sirohydrochlorin (R02864, EC 4.99.1.4). Catalysed by uroporphyrin-III C-methyltransferase / precorrin-2 dehydrogenase / sirohydrochlorin ferrochelatase: RHPLAN_31300, RHPLAN_53750.
N-Acetyl-L-citrulline <=> L-Citrulline. N-Acetyl-L-citrulline + H2O <=> Acetate + L-Citrulline (R09107, EC 3.5.1.16). Catalysed by acetylornithine deacetylase: RHPLAN_29580.
Anthraniloyl-CoA <=> 2-Methylquinolin-4-ol. Anthraniloyl-CoA + 2 Malonyl-CoA <=> 2-Methylquinolin-4-ol + 3 CO2 + 3 CoA (R12049, EC 2.3.1.-). Catalysed by acyl carrier protein: RHPLAN_44930.
Indoleglycerol phosphate <=> Indole. Indoleglycerol phosphate <=> Indole + D-Glyceraldehyde 3-phosphate (R02340, EC 4.2.1.20). Catalysed by tryptophan synthase alpha chain: RHPLAN_03540; tryptophan synthase beta chain: RHPLAN_03550.
Acetate <=> Acetyl-CoA. ATP + Acetate + CoA <=> AMP + Diphosphate + Acetyl-CoA (R00235, EC 6.2.1.1). Catalysed by acetyl-CoA synthetase: RHPLAN_01800, RHPLAN_61290.
L-Gulonate <=> L-Gulono-1,4-lactone. L-Gulono-1,4-lactone + H2O <=> L-Gulonate (R02933, EC 3.1.1.17). Catalysed by gluconolactonase: RHPLAN_06690, RHPLAN_06700, RHPLAN_25030.
2-Amino-3-carboxymuconate semialdehyde <=> 2-Aminomuconate semialdehyde. 2-Amino-3-carboxymuconate semialdehyde <=> 2-Aminomuconate semialdehyde + CO2 (R04323, EC 4.1.1.45). Catalysed by aminocarboxymuconate-semialdehyde decarboxylase: RHPLAN_11170, RHPLAN_14010, RHPLAN_15100, RHPLAN_23120, RHPLAN_36520, RHPLAN_47250, RHPLAN_49490, RHPLAN_49880, RHPLAN_53790, RHPLAN_56290, RHPLAN_60440.
5,10-Methylenetetrahydrofolate <=> 5-Methyltetrahydrofolate. 5-Methyltetrahydrofolate + NAD+ <=> 5,10-Methylenetetrahydrofolate + NADH + H+ (R07168, EC 1.5.1.54). Catalysed by methylenetetrahydrofolate reductase (NADH): RHPLAN_24120, RHPLAN_24460.
L-4-Hydroxyphenylglycine + L-Arginine + L-Serine <=> Nocardicin G. 5 ATP + 3 L-4-Hydroxyphenylglycine + L-Arginine + L-Serine + H2O <=> 5 AMP + 5 Diphosphate + Nocardicin G + L-4-Hydroxyphenylglycyl-L-arginine (R10880). Catalysed by MbtH protein: RHPLAN_23040.
Fumarate <=> Succinate. Fumarate + Coenzyme M + Coenzyme B <=> Succinate + Coenzyme M 7-mercaptoheptanoylthreonine-phosphate heterodisulfide (R10660, EC 1.3.4.1). Catalysed by fumarate reductase (CoM/CoB) subunit A: RHPLAN_26730.
D-Galactonate <=> 2-Dehydro-3-deoxy-D-galactonate. D-Galactonate <=> 2-Dehydro-3-deoxy-D-galactonate + H2O (R03033, EC 4.2.1.6). Catalysed by galactonate dehydratase: RHPLAN_59680.
Thiamin monophosphate <=> Thiamine. Thiamin monophosphate + H2O <=> Thiamine + Orthophosphate (R02135, EC 3.1.3.1). Catalysed by alkaline phosphatase: RHPLAN_11440.
L-Tryptophan <=> Tryptamine. L-Tryptophan <=> Tryptamine + CO2 (R00685, EC 4.1.1.105, 4.1.1.28). Catalysed by aromatic-L-amino-acid/L-tryptophan decarboxylase: RHPLAN_66990.
UDP-N-acetyl-alpha-D-glucosamine <=> UDP-2-acetamido-2,6-dideoxy-beta-L-arabino-hexos-4-ulose. UDP-N-acetyl-alpha-D-glucosamine <=> UDP-2-acetamido-2,6-dideoxy-beta-L-arabino-hexos-4-ulose + H2O (R09697, EC 4.2.1.115). Catalysed by UDP-N-acetylglucosamine 4,6-dehydratase: RHPLAN_50380.
2-trans,6-trans-Farnesal <=> Farnesoic acid. 2-trans,6-trans-Farnesal + NAD+ + H2O <=> Farnesoic acid + NADH + H+ (R08146, EC 1.2.1.3). Catalysed by aldehyde dehydrogenase (NAD+): RHPLAN_33890.
(2S)-2-Phospholactate <=> (2S)-Lactyl-2-diphospho-5'-guanosine. (2S)-2-Phospholactate + GTP <=> (2S)-Lactyl-2-diphospho-5'-guanosine + Diphosphate (R09397, EC 2.7.7.68). Catalysed by 2-phospho-L-lactate/phosphoenolpyruvate guanylyltransferase: RHPLAN_54340.
L-Threonine <=> 2-Oxobutanoate. L-Threonine <=> 2-Oxobutanoate + Ammonia (R00996, EC 4.3.1.19). Catalysed by threonine dehydratase: RHPLAN_37060, RHPLAN_49550.
7,8-Dihydroneopterin 3'-triphosphate <=> 6-Pyruvoyltetrahydropterin. 7,8-Dihydroneopterin 3'-triphosphate <=> 6-Pyruvoyltetrahydropterin + Triphosphate (R04286, EC 4.2.3.12). Catalysed by 6-pyruvoyltetrahydropterin/6-carboxytetrahydropterin synthase: RHPLAN_37990.
L-Tyrosine <=> Tyramine. L-Tyrosine <=> Tyramine + CO2 (R00736, EC 4.1.1.28). Catalysed by aromatic-L-amino-acid/L-tryptophan decarboxylase: RHPLAN_66990.
(2R)-3-Sulfolactate <=> 3-Sulfopyruvate. (2R)-3-Sulfolactate + NAD+ <=> 3-Sulfopyruvate + NADH + H+ (R07136, EC 1.1.1.337, 1.1.1.37). Catalysed by malate dehydrogenase: RHPLAN_04990; L-2-hydroxycarboxylate dehydrogenase (NAD+): RHPLAN_59280.
3-Sulfopyruvate <=> Sulfoacetaldehyde. 3-Sulfopyruvate <=> Sulfoacetaldehyde + CO2 (R05774, EC 4.1.1.79). Catalysed by sulfopyruvate decarboxylase subunit alpha: RHPLAN_13500; sulfopyruvate decarboxylase subunit beta: RHPLAN_13490.
L-Tyrosine <=> 3-(4-Hydroxyphenyl)pyruvate. L-Tyrosine + 2-Oxoglutarate <=> 3-(4-Hydroxyphenyl)pyruvate + L-Glutamate (R00734, EC 2.6.1.1, 2.6.1.9). Catalysed by aspartate aminotransferase: RHPLAN_16950; histidinol-phosphate aminotransferase: RHPLAN_12190.
Homogentisate <=> 4-Maleylacetoacetate. Homogentisate + Oxygen <=> 4-Maleylacetoacetate (R02519, EC 1.13.11.5). Catalysed by homogentisate 1,2-dioxygenase: RHPLAN_31780.
4-Fumarylacetoacetate <=> Acetoacetate + Fumarate. Acetoacetate + Fumarate <=> 4-Fumarylacetoacetate + H2O (R01364, EC 3.7.1.2). Catalysed by fumarylacetoacetase: RHPLAN_08250; fumarylacetoacetate (FAA) hydrolase: RHPLAN_31790.
3-Oxopropanoate <=> Acetyl-CoA. 3-Oxopropanoate + CoA + NAD+ <=> Acetyl-CoA + CO2 + NADH + H+ (R00705, EC 1.2.1.18, 1.2.1.27). Catalysed by malonate-semialdehyde dehydrogenase (acetylating) / methylmalonate-semialdehyde dehydrogenase: RHPLAN_31990.
3-Oxopropanoate <=> Acetyl-CoA. 3-Oxopropanoate + CoA + NADP+ <=> Acetyl-CoA + CO2 + NADPH + H+ (R00706, EC 1.2.1.18). Catalysed by malonate-semialdehyde dehydrogenase (acetylating) / methylmalonate-semialdehyde dehydrogenase: RHPLAN_31990.
O-Phospho-L-homoserine <=> L-Threonine. O-Phospho-L-homoserine + H2O <=> L-Threonine + Orthophosphate (R01466, EC 4.2.3.1). Catalysed by threonine synthase: RHPLAN_63720.
Reduced FMN <=> FMN. Reduced FMN + NAD+ <=> FMN + NADH + H+ (R05705, EC 1.5.1.39). Catalysed by FMN reductase [NAD(P)H]: RHPLAN_09810.
2-Hydroxy-5-carboxymethylmuconate semialdehyde <=> 5-Carboxymethyl-2-hydroxymuconate. 2-Hydroxy-5-carboxymethylmuconate semialdehyde + NAD+ + H2O <=> 5-Carboxymethyl-2-hydroxymuconate + NADH + H+ (R04418, EC 1.1.1.312). Catalysed by 2-hydroxy-4-carboxymuconate semialdehyde hemiacetal dehydrogenase: RHPLAN_69850.
p-Cumate <=> cis-2,3-Dihydroxy-2,3-dihydro-p-cumate. p-Cumate + Oxygen + NADH + H+ <=> cis-2,3-Dihydroxy-2,3-dihydro-p-cumate + NAD+ (R05247, EC 1.14.12.25). Catalysed by p-cumate 2,3-dioxygenase subunit alpha: RHPLAN_11150, RHPLAN_44360; p-cumate 2,3-dioxygenase subunit beta: RHPLAN_11160, RHPLAN_44350.
2,3-Dihydroxy-p-cumate <=> 2-Hydroxy-3-carboxy-6-oxo-7-methylocta-2,4-dienoate. 2,3-Dihydroxy-p-cumate + Oxygen <=> 2-Hydroxy-3-carboxy-6-oxo-7-methylocta-2,4-dienoate (R05248, EC 1.13.11.-). Catalysed by 2,3-dihydroxy-p-cumate/2,3-dihydroxybenzoate 3,4-dioxygenase: RHPLAN_03120, RHPLAN_03130.
Cyclohexane-1-carboxylate <=> Cyclohexane-1-carbonyl-CoA. Cyclohexane-1-carboxylate + CoA + ATP <=> Cyclohexane-1-carbonyl-CoA + AMP + Diphosphate (R05620, EC 6.2.1.-). Catalysed by cyclohexanecarboxylate-CoA ligase: RHPLAN_64930.
L-Ribulose 5-phosphate <=> D-Xylulose 5-phosphate (R05850, EC 5.1.3.4). Catalysed by L-ribulose-5-phosphate 4-epimerase: RHPLAN_58220.
(GalNAc)2 (GlcA)1 (S)2 <=> (GalNAc)2 (GlcA)1 (S)1. G12336 + H2O <=> G13043 + Sulfate (R07823, EC 3.1.6.12). Catalysed by arylsulfatase B: RHPLAN_52420.
Uracil <=> (Z)-3-Ureidoacrylate peracid. Uracil + Reduced FMN + Oxygen <=> (Z)-3-Ureidoacrylate peracid + FMN (R09936, EC 1.14.99.46). Catalysed by flavin reductase: RHPLAN_32470.
(Z)-3-Ureidoacrylate peracid <=> (Z)-3-Peroxyaminoacrylate. (Z)-3-Ureidoacrylate peracid + H2O <=> (Z)-3-Peroxyaminoacrylate + Carbamate (R09947, EC 3.5.1.110). Catalysed by ureidoacrylate peracid hydrolase: RHPLAN_23180, RHPLAN_36250, RHPLAN_37880, RHPLAN_39800, RHPLAN_63510, RHPLAN_69020.
3-Aminopropanal <=> beta-Alanine. 3-Aminopropanal + NAD+ + H2O <=> beta-Alanine + NADH + H+ (R00904, EC 1.2.1.3). Catalysed by aldehyde dehydrogenase (NAD+): RHPLAN_33890.
8-Amino-7-(carboxyamino)nonanoate <=> Dethiobiotin. 8-Amino-7-(carboxyamino)nonanoate + ATP <=> Dethiobiotin + ADP + Orthophosphate (R12934, EC 6.3.3.3). Catalysed by dethiobiotin synthetase: RHPLAN_35940.
D-Glucose 1-phosphate <=> CDP-glucose. CTP + D-Glucose 1-phosphate <=> Diphosphate + CDP-glucose (R00956, EC 2.7.7.33). Catalysed by glucose-1-phosphate cytidylyltransferase: RHPLAN_10740.
CDP-4-dehydro-6-deoxy-D-glucose <=> CDP-4-dehydro-3,6-dideoxy-D-glucose. CDP-4-dehydro-3,6-dideoxy-D-glucose + NAD+ + H2O <=> CDP-4-dehydro-6-deoxy-D-glucose + NADH + H+ (R03391, EC 1.17.1.1). Catalysed by CDP-4-dehydro-6-deoxyglucose reductase, E3: RHPLAN_45740.
CDP-4-dehydro-6-deoxy-D-glucose <=> CDP-4-dehydro-3,6-dideoxy-D-glucose. CDP-4-dehydro-3,6-dideoxy-D-glucose + NADP+ + H2O <=> CDP-4-dehydro-6-deoxy-D-glucose + NADPH + H+ (R03392, EC 1.17.1.1). Catalysed by CDP-4-dehydro-6-deoxyglucose reductase, E3: RHPLAN_45740.
L-Histidine <=> Hercynine. L-Histidine + 3 S-Adenosyl-L-methionine + H+ <=> Hercynine + 3 S-Adenosyl-L-homocysteine (R01169, EC 2.1.1.44). Catalysed by L-histidine Nalpha-methyltransferase: RHPLAN_58570.
UDP-2-acetamido-2-deoxy-alpha-D-ribo-hex-3-uluronate <=> UDP-2-acetamido-3-amino-2,3-dideoxy-alpha-D-glucuronate. UDP-2-acetamido-2-deoxy-alpha-D-ribo-hex-3-uluronate + L-Glutamate <=> UDP-2-acetamido-3-amino-2,3-dideoxy-alpha-D-glucuronate + 2-Oxoglutarate (R10141, EC 2.6.1.98). Catalysed by UDP-2-acetamido-2-deoxy-ribo-hexuluronate aminotransferase: RHPLAN_49990.
1D-myo-Inositol 3-phosphate <=> myo-Inositol. 1D-myo-Inositol 3-phosphate + H2O <=> myo-Inositol + Orthophosphate (R01187, EC 3.1.3.25). Catalysed by myo-inositol-1(or 4)-monophosphatase: RHPLAN_15140, RHPLAN_18340.
5-Hydroxy-L-tryptophan <=> Serotonin. 5-Hydroxy-L-tryptophan <=> Serotonin + CO2 (R02701, EC 4.1.1.28). Catalysed by aromatic-L-amino-acid/L-tryptophan decarboxylase: RHPLAN_66990.
3,4-Dihydroxy-L-phenylalanine <=> Dopamine. 3,4-Dihydroxy-L-phenylalanine <=> Dopamine + CO2 (R02080, EC 4.1.1.28). Catalysed by aromatic-L-amino-acid/L-tryptophan decarboxylase: RHPLAN_66990.
Dihydrolipoylprotein <=> Lipoylprotein. Dihydrolipoylprotein + NAD+ <=> Lipoylprotein + NADH + H+ (R03815, EC 1.8.1.4). Catalysed by dihydrolipoyl dehydrogenase: RHPLAN_05040, RHPLAN_39550.
UDP-alpha-D-galactose <=> UDP-glucose. UDP-glucose <=> UDP-alpha-D-galactose (R00291, EC 5.1.3.2). Catalysed by UDP-glucose 4-epimerase: RHPLAN_50160, RHPLAN_50700.
1-Acyl-sn-glycerol 3-phosphate <=> Phosphatidate. Phosphatidate + CoA <=> 1-Acyl-sn-glycerol 3-phosphate + Acyl-CoA (R02241, EC 2.3.1.51). Catalysed by 1-acyl-sn-glycerol-3-phosphate acyltransferase: RHPLAN_12080.
2,5-Dioxopentanoate <=> 2-Oxoglutarate. 2,5-Dioxopentanoate + NADP+ + H2O <=> 2-Oxoglutarate + NADPH + H+ (R00264, EC 1.2.1.3). Catalysed by aldehyde dehydrogenase (NAD+): RHPLAN_33890.
Prephenate <=> Phenylpyruvate. Prephenate <=> Phenylpyruvate + H2O + CO2 (R01373, EC 4.2.1.51, 4.2.1.91). Catalysed by cyclohexadienyl dehydratase: RHPLAN_60260; prephenate dehydratase: RHPLAN_67280.
Phenylpyruvate <=> L-Phenylalanine. L-Phenylalanine + 2-Oxoglutarate <=> Phenylpyruvate + L-Glutamate (R00694, EC 2.6.1.1, 2.6.1.9). Catalysed by aspartate aminotransferase: RHPLAN_16950; histidinol-phosphate aminotransferase: RHPLAN_12190.
Prephenate <=> 3-(4-Hydroxyphenyl)pyruvate. Prephenate + NAD+ <=> 3-(4-Hydroxyphenyl)pyruvate + CO2 + NADH + H+ (R01728, EC 1.3.1.12). Catalysed by cyclohexadieny/prephenate dehydrogenase: RHPLAN_12180.
L-Arogenate <=> L-Tyrosine. L-Arogenate + NAD+ <=> L-Tyrosine + CO2 + NADH + H+ (R00732, EC 1.3.1.43). Catalysed by cyclohexadieny/prephenate dehydrogenase: RHPLAN_12180.
Benzyl alcohol <=> Benzaldehyde. Benzyl alcohol + NAD+ <=> Benzaldehyde + NADH + H+ (R01763, EC 1.1.1.90). Catalysed by aryl-alcohol dehydrogenase: RHPLAN_58050.
L-Arogenate <=> L-Phenylalanine. L-Arogenate <=> L-Phenylalanine + H2O + CO2 (R00691, EC 4.2.1.51, 4.2.1.91). Catalysed by cyclohexadienyl dehydratase: RHPLAN_60260; prephenate dehydratase: RHPLAN_67280.
L-Ornithine <=> Putrescine. L-Ornithine <=> Putrescine + CO2 (R00670, EC 4.1.1.17). Catalysed by ornithine decarboxylase: RHPLAN_13660, RHPLAN_65760.
Nitrate <=> Nitrite. Nitrate + Hydroquinone <=> Nitrite + Quinone + H2O (R09497, EC 1.7.5.1). Catalysed by nitrate reductase / nitrite oxidoreductase, alpha subunit: RHPLAN_30920; nitrate reductase / nitrite oxidoreductase, beta subunit: RHPLAN_30930; nitrate reductase gamma subunit: RHPLAN_30950.
UDP-glucuronate <=> UDP-D-galacturonate (R01385, EC 5.1.3.6). Catalysed by UDP-glucuronate 4-epimerase: RHPLAN_42490.
Hexadecanoic acid <=> Palmitoyl-CoA. ATP + Hexadecanoic acid + CoA <=> AMP + Palmitoyl-CoA + Diphosphate (R01280, EC 6.2.1.3). Catalysed by long-chain-fatty-acid---CoA ligase: RHPLAN_07880, RHPLAN_14070, RHPLAN_22390, RHPLAN_27970, RHPLAN_51140, RHPLAN_51270.
Ubiquinone + NADH + H+ => Ubiquinol + NAD+. Ubiquinone + NADH + H+ + 4 H+ <=> Ubiquinol + NAD+ + 4 H+ (R11945, EC 7.1.1.2). Catalysed by NADH-quinone oxidoreductase subunit A: RHPLAN_38740; NADH-quinone oxidoreductase subunit B: RHPLAN_38750; NADH-quinone oxidoreductase subunit C: RHPLAN_38770; NADH-quinone oxidoreductase subunit D: RHPLAN_38790; NADH-quinone oxidoreductase subunit E: RHPLAN_38800; NADH-quinone oxidoreductase subunit F: RHPLAN_38810; NADH-quinone oxidoreductase subunit G: RHPLAN_38820; NADH-quinone oxidoreductase subunit H: RHPLAN_38830; NADH-quinone oxidoreductase subunit I: RHPLAN_38840; NADH-quinone oxidoreductase subunit J: RHPLAN_38850; NADH-quinone oxidoreductase subunit K: RHPLAN_38860; NADH-quinone oxidoreductase subunit L: RHPLAN_38870; NADH-quinone oxidoreductase subunit M: RHPLAN_38880; NADH-quinone oxidoreductase subunit N: RHPLAN_38890.
D-Ribose 5-phosphate <=> 5-Phospho-alpha-D-ribose 1-diphosphate. ATP + D-Ribose 5-phosphate <=> AMP + 5-Phospho-alpha-D-ribose 1-diphosphate (R01049, EC 2.7.6.1). Catalysed by ribose-phosphate pyrophosphokinase: RHPLAN_00480, RHPLAN_14840.
Thiosulfate <=> Sulfate. Thiosulfate + 5 H2O + 8 Ferricytochrome c <=> 2 Sulfate + 8 Ferrocytochrome c + 10 H+ (R10151). Catalysed by L-cysteine S-thiosulfotransferase: RHPLAN_09250, RHPLAN_54740; L-cysteine S-thiosulfotransferase: RHPLAN_09280, RHPLAN_54730; S-sulfosulfanyl-L-cysteine sulfohydrolase: RHPLAN_54770; sulfane dehydrogenase subunit SoxC: RHPLAN_07030, RHPLAN_21610, RHPLAN_44710, RHPLAN_62720; sulfur-oxidizing protein SoxY: RHPLAN_09270, RHPLAN_54750; sulfur-oxidizing protein SoxZ: RHPLAN_09260, RHPLAN_54760; S-disulfanyl-L-cysteine oxidoreductase SoxD: RHPLAN_07040, RHPLAN_21620, RHPLAN_44720, RHPLAN_62710.
Anthranilate <=> Catechol. Anthranilate + Oxygen + NADH + H+ <=> Catechol + Ammonia + CO2 + NAD+ (R00823, EC 1.14.12.1). Catalysed by anthranilate 1,2-dioxygenase large subunit: RHPLAN_45720, RHPLAN_48830; anthranilate 1,2-dioxygenase small subunit: RHPLAN_45730, RHPLAN_48820.
Anthranilate <=> Catechol. Anthranilate + Oxygen + NADPH + H+ <=> Catechol + Ammonia + CO2 + NADP+ (R00825, EC 1.14.12.1). Catalysed by anthranilate 1,2-dioxygenase large subunit: RHPLAN_45720, RHPLAN_48830; anthranilate 1,2-dioxygenase small subunit: RHPLAN_45730, RHPLAN_48820.
Hydrogen sulfide <=> Sulfur. Hydrogen sulfide + 2 Ferricytochrome c <=> Sulfur + 2 Ferrocytochrome c + 2 H+ (R09499, EC 1.8.2.3). Catalysed by sulfide dehydrogenase [flavocytochrome c] flavoprotein chain: RHPLAN_09290.
2-Oxoadipate <=> Glutaryl-CoA. 2-Oxoadipate + CoA + NAD+ <=> Glutaryl-CoA + CO2 + NADH + H+ (R01933, EC 1.2.1.-). Catalysed by dihydrolipoyl dehydrogenase: RHPLAN_05040, RHPLAN_39550; 2-oxoglutarate dehydrogenase E2 component (dihydrolipoamide succinyltransferase): RHPLAN_05030.
3-Dehydroshikimate <=> 3,4-Dihydroxybenzoate. 3-Dehydroshikimate <=> 3,4-Dihydroxybenzoate + H2O (R01627, EC 4.2.1.118). Catalysed by 3-dehydroshikimate dehydratase: RHPLAN_61690.
6-Deoxy-6-sulfo-D-fructose <=> 6-Deoxy-6-sulfo-D-fructose 1-phosphate. ATP + 6-Deoxy-6-sulfo-D-fructose <=> ADP + 6-Deoxy-6-sulfo-D-fructose 1-phosphate (R10970, EC 2.7.1.184). Catalysed by sulfofructose kinase: RHPLAN_66850.
Malonyl-[acyl-carrier protein] + Hexadecanoyl-[acp] <=> 3-Oxostearoyl-[acp]. Hexadecanoyl-[acp] + Malonyl-[acyl-carrier protein] <=> 3-Oxostearoyl-[acp] + Acyl-carrier protein + CO2 (R07762, EC 2.3.1.179, 2.3.1.41). Catalysed by 3-oxoacyl-[acyl-carrier-protein] synthase I: RHPLAN_03870; 3-oxoacyl-[acyl-carrier-protein] synthase II: RHPLAN_32140, RHPLAN_32150, RHPLAN_44920.
3-Oxostearoyl-[acp] <=> (3R)-3-Hydroxyoctadecanoyl-[acyl-carrier protein]. 3-Oxostearoyl-[acp] + NADPH + H+ <=> (3R)-3-Hydroxyoctadecanoyl-[acyl-carrier protein] + NADP+ (R07763, EC 1.1.1.100). Catalysed by 3-oxoacyl-[acyl-carrier protein] reductase: RHPLAN_05570, RHPLAN_06370, RHPLAN_11070, RHPLAN_12160, RHPLAN_12950, RHPLAN_16350, RHPLAN_44040, RHPLAN_44940, RHPLAN_45270, RHPLAN_47620, RHPLAN_49570, RHPLAN_59470, RHPLAN_60130.
(3R)-3-Hydroxyoctadecanoyl-[acyl-carrier protein] <=> (2E)-Octadecenoyl-[acp]. (3R)-3-Hydroxyoctadecanoyl-[acyl-carrier protein] <=> (2E)-Octadecenoyl-[acp] + H2O (R07764, EC 2.3.1.-, 4.2.1.-). Catalysed by 3-hydroxyacyl-[acyl-carrier-protein] dehydratase: RHPLAN_32160, RHPLAN_39140.
(2E)-Octadecenoyl-[acp] <=> Octadecanoyl-[acyl-carrier protein]. (2E)-Octadecenoyl-[acp] + NADH + H+ <=> Octadecanoyl-[acyl-carrier protein] + NAD+ (R07765, EC 1.3.1.9). Catalysed by enoyl-[acyl-carrier protein] reductase I: RHPLAN_03880, RHPLAN_26310; enoyl-[acyl-carrier protein] reductase II: RHPLAN_12120.
Octanoic acid <=> [Lipoyl-carrier protein E2]-N6-octanoyl-L-lysine. ATP + Octanoic acid + Lipoyl-carrier protein E2 <=> [Lipoyl-carrier protein E2]-N6-octanoyl-L-lysine + AMP + Diphosphate (R12429, EC 6.3.1.20). Catalysed by lipoate---protein ligase: RHPLAN_07140.
Retinol <=> Retinal. Retinol + NAD+ <=> Retinal + NADH + H+ (R02124, EC 1.1.1.1). Catalysed by S-(hydroxymethyl)glutathione dehydrogenase / alcohol dehydrogenase: RHPLAN_27630, RHPLAN_41100; alcohol dehydrogenase, propanol-preferring: RHPLAN_00540, RHPLAN_08290, RHPLAN_70140.
CoA <=> Acyl-carrier protein. CoA + Apo-[acyl-carrier protein] <=> Adenosine 3',5'-bisphosphate + Acyl-carrier protein (R01625, EC 2.7.8.7). Catalysed by holo-[acyl-carrier protein] synthase: RHPLAN_36910.
Pantetheine 4'-phosphate <=> Dephospho-CoA. Dephospho-CoA + H2O <=> Pantetheine 4'-phosphate + AMP (R03036, EC 3.6.1.9). Catalysed by nucleoside triphosphate diphosphatase: RHPLAN_39750.
Acetyl-CoA <=> Malonyl-CoA. Malonyl-CoA <=> Acetyl-CoA + CO2 (R00233, EC 4.1.1.9). Catalysed by malonyl-CoA decarboxylase: RHPLAN_61870.
Acetoacetyl-CoA <=> Acetoacetate. Succinyl-CoA + Acetoacetate <=> Succinate + Acetoacetyl-CoA (R00410, EC 2.8.3.5). Catalysed by 3-oxoacid CoA-transferase subunit A: RHPLAN_61500; 3-oxoacid CoA-transferase subunit B: RHPLAN_61510.
Acetoacetyl-CoA <=> (S)-3-Hydroxybutanoyl-CoA. (S)-3-Hydroxybutanoyl-CoA + NADP+ <=> Acetoacetyl-CoA + NADPH + H+ (R01976, EC 1.1.1.157). Catalysed by 3-hydroxybutyryl-CoA dehydrogenase: RHPLAN_09960, RHPLAN_11890, RHPLAN_45930.
(S)-3-Hydroxybutanoyl-CoA <=> (R)-3-Hydroxybutanoyl-CoA (R03276, EC 5.1.2.3). Catalysed by 3-hydroxyacyl-CoA dehydrogenase / enoyl-CoA hydratase / 3-hydroxybutyryl-CoA epimerase: RHPLAN_52060, RHPLAN_64150.
(R)-3-Hydroxybutanoyl-CoA <=> Poly-beta-hydroxybutyrate. n (R)-3-Hydroxybutanoyl-CoA <=> Poly-beta-hydroxybutyrate + n CoA (R04254, EC 2.3.1.304). Catalysed by poly[(R)-3-hydroxyalkanoate] polymerase subunit PhaC: RHPLAN_00200, RHPLAN_33000.
Poly-beta-hydroxybutyrate <=> (R)-3-((R)-3-Hydroxybutanoyloxy)butanoate. Poly-beta-hydroxybutyrate + H2O <=> Poly[(R)-3-hydroxybutanoate]x + (R)-3-((R)-3-Hydroxybutanoyloxy)butanoate (R05118, EC 3.1.1.75). Catalysed by poly(3-hydroxybutyrate) depolymerase: RHPLAN_43700, RHPLAN_70190.
3-Oxopropanoate <=> beta-Alanine. L-Alanine + 3-Oxopropanoate <=> Pyruvate + beta-Alanine (R00907, EC 2.6.1.18). Catalysed by beta-alanine--pyruvate transaminase: RHPLAN_15640.
Propanoyl-CoA <=> 2-Methylacetoacetyl-CoA. Propanoyl-CoA + Acetyl-CoA <=> CoA + 2-Methylacetoacetyl-CoA (R00927, EC 2.3.1.16). Catalysed by acetyl-CoA acyltransferase: RHPLAN_27960.
2-Chloro-3-oxoadipate <=> 2,5-Dichloro-4-oxohex-2-enedioate. 2,5-Dichloro-4-oxohex-2-enedioate + 2 NADH + 2 H+ <=> 2-Chloro-3-oxoadipate + Hydrochloric acid + 2 NAD+ (R06848, EC 1.3.1.32). Catalysed by maleylacetate reductase: RHPLAN_46140.
2,5-Dichloro-4-oxohex-2-enedioate <=> 2,5-Dichloro-carboxymethylenebut-2-en-4-olide. 2,5-Dichloro-carboxymethylenebut-2-en-4-olide + H2O <=> 2,5-Dichloro-4-oxohex-2-enedioate (R06835, EC 3.1.1.45). Catalysed by carboxymethylenebutenolidase: RHPLAN_14180, RHPLAN_25860, RHPLAN_27790, RHPLAN_34570, RHPLAN_44230, RHPLAN_68540, RHPLAN_70770.
L-Glutamate <=> L-Glutamine. L-Glutamine + H2O <=> L-Glutamate + Ammonia (R00256, EC 3.5.1.2, 6.3.5.5). Catalysed by glutaminase: RHPLAN_15990; carbamoyl-phosphate synthase large subunit: RHPLAN_19120; carbamoyl-phosphate synthase small subunit: RHPLAN_19230; phosphoribosylformylglycinamidine synthase subunit PurQ / glutaminase: RHPLAN_47930.
L-Glutamate <=> D-Glutamate (R00260, EC 5.1.1.3). Catalysed by glutamate racemase: RHPLAN_47810.
2-Oxoglutarate <=> L-Glutamate. 2 L-Glutamate + NADP+ <=> L-Glutamine + 2-Oxoglutarate + NADPH + H+ (R00114, EC 1.4.1.13). Catalysed by glutamate synthase (NADPH) large chain: RHPLAN_17130; glutamate synthase (NADPH) small chain: RHPLAN_17120.
L-Glutamate <=> (S)-1-Pyrroline-5-carboxylate. (S)-1-Pyrroline-5-carboxylate + NAD+ + 2 H2O <=> L-Glutamate + NADH + H+ (R00707, EC 1.2.1.88). Catalysed by RHH-type transcriptional regulator, proline utilization regulon repressor / proline dehydrogenase / delta 1-pyrroline-5-carboxylate dehydrogenase: RHPLAN_61070.
2-Oxoglutarate <=> L-Glutamate. L-Glutamate + NAD+ + H2O <=> 2-Oxoglutarate + Ammonia + NADH + H+ (R00243, EC 1.4.1.2). Catalysed by glutamate dehydrogenase: RHPLAN_01870.
Glyoxylate <=> Glycolate. Glycolate + NADP+ <=> Glyoxylate + NADPH + H+ (R00465, EC 1.1.1.79). Catalysed by glyoxylate/hydroxypyruvate reductase: RHPLAN_67180.
(4R)-4-Hydroxy-2-oxoglutarate <=> L-erythro-4-Hydroxyglutamate. L-erythro-4-Hydroxyglutamate + 2-Oxoglutarate <=> (4R)-4-Hydroxy-2-oxoglutarate + L-Glutamate (R05052, EC 2.6.1.1). Catalysed by aspartate aminotransferase: RHPLAN_16950.
L-erythro-4-Hydroxyglutamate <=> L-1-Pyrroline-3-hydroxy-5-carboxylate. L-1-Pyrroline-3-hydroxy-5-carboxylate + NAD+ + 2 H2O <=> L-erythro-4-Hydroxyglutamate + NADH + H+ (R04444, EC 1.2.1.88). Catalysed by RHH-type transcriptional regulator, proline utilization regulon repressor / proline dehydrogenase / delta 1-pyrroline-5-carboxylate dehydrogenase: RHPLAN_61070.
L-erythro-4-Hydroxyglutamate <=> L-1-Pyrroline-3-hydroxy-5-carboxylate. L-1-Pyrroline-3-hydroxy-5-carboxylate + NADP+ + 2 H2O <=> L-erythro-4-Hydroxyglutamate + NADPH + H+ (R04445, EC 1.2.1.88). Catalysed by RHH-type transcriptional regulator, proline utilization regulon repressor / proline dehydrogenase / delta 1-pyrroline-5-carboxylate dehydrogenase: RHPLAN_61070.
L-erythro-4-Hydroxyglutamate <=> L-4-Hydroxyglutamate semialdehyde. L-erythro-4-Hydroxyglutamate + NADH + H+ <=> L-4-Hydroxyglutamate semialdehyde + NAD+ + H2O (R05051, EC 1.2.1.88). Catalysed by RHH-type transcriptional regulator, proline utilization regulon repressor / proline dehydrogenase / delta 1-pyrroline-5-carboxylate dehydrogenase: RHPLAN_61070.
(4R)-4-Hydroxy-2-oxoglutarate <=> L-erythro-4-Hydroxyglutamate. D-Aspartate + (4R)-4-Hydroxy-2-oxoglutarate <=> Oxaloacetate + L-erythro-4-Hydroxyglutamate (R05053, EC 2.6.1.21). Catalysed by D-alanine transaminase: RHPLAN_39700.
Glyoxylate <=> Glycolate. Glycolate + Acceptor <=> Glyoxylate + Reduced acceptor (R00476, EC 1.1.99.14). Catalysed by glycolate dehydrogenase FAD-linked subunit: RHPLAN_18970, RHPLAN_56170; glycolate dehydrogenase FAD-binding subunit: RHPLAN_14140; glycolate dehydrogenase iron-sulfur subunit: RHPLAN_14150.
L-Serine + Glyoxylate <=> Glycine + Hydroxypyruvate. L-Serine + Pyruvate <=> Hydroxypyruvate + L-Alanine (R00585, EC 2.6.1.51). Catalysed by alanine-glyoxylate transaminase / serine-glyoxylate transaminase / serine-pyruvate transaminase: RHPLAN_60750.
Pyridoxine <=> Pyridoxine phosphate. ATP + Pyridoxine <=> ADP + Pyridoxine phosphate (R01909, EC 2.7.1.35). Catalysed by pyridoxine kinase: RHPLAN_57260.
Glycine <=> L-Threonine. L-Threonine <=> Glycine + Acetaldehyde (R00751, EC 4.1.2.48). Catalysed by threonine aldolase: RHPLAN_17360.
alpha-Aminopropiononitrile <=> Alanine. alpha-Aminopropiononitrile + 2 H2O <=> Alanine + Ammonia (R03542, EC 3.5.5.1). Catalysed by nitrilase: RHPLAN_45640.
gamma-Amino-gamma-cyanobutanoate <=> Glutamate. gamma-Amino-gamma-cyanobutanoate + 2 H2O <=> Glutamate + Ammonia (R01887, EC 3.5.5.1). Catalysed by nitrilase: RHPLAN_45640.
Oxaloacetate <=> Pyruvate. Oxaloacetate <=> Pyruvate + CO2 (R00217, EC 4.1.1.112). Catalysed by oxaloacetate decarboxylase: RHPLAN_70690.
Acetate <=> Acetyl-CoA. ATP + Acetate + CoA <=> ADP + Acetyl-CoA + Orthophosphate (R00229, EC 6.2.1.13). Catalysed by acetate---CoA ligase (ADP-forming): RHPLAN_08340, RHPLAN_20550, RHPLAN_20630, RHPLAN_21390, RHPLAN_62510.
Acetate <=> Acetyl adenylate. ATP + Acetate <=> Diphosphate + Acetyl adenylate (R00316, EC 6.2.1.1). Catalysed by acetyl-CoA synthetase: RHPLAN_01800, RHPLAN_61290.
Acetyl adenylate <=> Acetyl-CoA. Acetyl adenylate + CoA <=> AMP + Acetyl-CoA (R00236, EC 6.2.1.1). Catalysed by acetyl-CoA synthetase: RHPLAN_01800, RHPLAN_61290.
Acetaldehyde <=> Acetate. Acetaldehyde + NAD+ + H2O <=> Acetate + NADH + H+ (R00710, EC 1.2.1.3). Catalysed by aldehyde dehydrogenase (NAD+): RHPLAN_33890.
Methylphosphonate <=> alpha-D-Ribose 1-methylphosphonate 5-triphosphate. ATP + Methylphosphonate <=> alpha-D-Ribose 1-methylphosphonate 5-triphosphate + Adenine (R10185, EC 2.7.8.37). Catalysed by alpha-D-ribose 1-methylphosphonate 5-triphosphate synthase subunit PhnL: RHPLAN_12820; alpha-D-ribose 1-methylphosphonate 5-triphosphate synthase subunit PhnI: RHPLAN_12860; alpha-D-ribose 1-methylphosphonate 5-triphosphate synthase subunit PhnH: RHPLAN_12870; alpha-D-ribose 1-methylphosphonate 5-triphosphate synthase subunit PhnG: RHPLAN_12880.
